Valine, leucine and isoleucine biosynthesis in an organism or community that the file does not name
Subsystem of FNEB7-bin-3_model_KBase_model (celawson87/reverseEcology), a genome-scale metabolic model of an organism or community that the file does not name. It holds 11 reactions and 11 genes.
The model file names no subsystems; reactions are grouped by the subsystem or pathway that their identifiers have in BiGG, VMH, KEGG or MetaCyc, so a group may be only a fragment of its pathway.

- 2-Aceto-2-hydroxybutanoate ⇌ (R)-3-Hydroxy-3-methyl-2-oxopentanoate in the cytosol_0. (S)-2-Aceto-2-hydroxybutanoate:NADP+ oxidoreductase (isomerizing) (EC 1.1.1.86, 5.4.99.3), encoded by ((FNEB7-bin-3.genome.CDS.4874)) or ((FNEB7-bin-3.genome.CDS.4874)).
- NADP + 2,3-Dihydroxy-3-methylvalerate ⇌ NADPH + H+ + (R)-3-Hydroxy-3-methyl-2-oxopentanoate in the cytosol_0. 2 3 Dihydroxy 3 methylpentanoate NADP oxidoreductase isomerizing (EC 1.1.1.86), encoded by ((FNEB7-bin-3.genome.CDS.4874)) or ((FNEB7-bin-3.genome.CDS.4874)).
- Pyruvate + L-Valine ⇌ L-Alanine + 3-Methyl-2-oxobutanoate in the cytosol_0. L-Valine:pyruvate aminotransferase (EC 2.6.1.66), encoded by FNEB7-bin-3.genome.CDS.5593.
- H2O + Acetyl-CoA + 3-Methyl-2-oxobutanoate → CoA + H+ + 2-Isopropylmalate in the cytosol_0. acetyl CoA 3 methyl 2 oxobutanoate C acetyltransferase thioester hydrolysing carboxymethyl forming (EC 2.3.3.13, 4.1.3.12), encoded by FNEB7-bin-3.genome.CDS.4470 or FNEB7-bin-3.genome.CDS.4129.
- 2-Isopropylmalate ⇌ H2O + 2-Isopropylmaleate in the cytosol_0. 2-Isopropylmalate hydro-lyase (EC 4.2.1.33), encoded by ((FNEB7-bin-3.genome.CDS.4170 or FNEB7-bin-3.genome.CDS.5421)) or ((FNEB7-bin-3.genome.CDS.5420 or FNEB7-bin-3.genome.CDS.4169)) or ((FNEB7-bin-3.genome.CDS.4170 or FNEB7-bin-3.genome.CDS.5421) and (FNEB7-bin-3.genome.CDS.5420 or FNEB7-bin-3.genome.CDS.4169)).
- 3-Isopropylmalate ⇌ H2O + 2-Isopropylmaleate in the cytosol_0. 3-Isopropylmalate hydro-lyase (EC 4.2.1.33), encoded by ((FNEB7-bin-3.genome.CDS.5421 or FNEB7-bin-3.genome.CDS.4170)) or ((FNEB7-bin-3.genome.CDS.5420 or FNEB7-bin-3.genome.CDS.4169)) or ((FNEB7-bin-3.genome.CDS.5420 or FNEB7-bin-3.genome.CDS.4169) and (FNEB7-bin-3.genome.CDS.4170 or FNEB7-bin-3.genome.CDS.5421)).
- NAD + 3-Isopropylmalate ⇌ NADH + H+ + 2-isopropyl-3-oxosuccinate in the cytosol_0. 3-Isopropylmalate:NAD+ oxidoreductase (EC 1.1.1.85), encoded by ((FNEB7-bin-3.genome.CDS.7589)) or ((FNEB7-bin-3.genome.CDS.7589)).
- H+ + 2-isopropyl-3-oxosuccinate → CO2 + 4MOP in the cytosol_0. 2-Oxo-4-methyl-3-carboxypentanoate decarboxylation, encoded by FNEB7-bin-3.genome.CDS.7589.
- 2,3-Dihydroxy-3-methylvalerate → H2O + 3MOP in the cytosol_0. 2 3 Dihydroxy 3 methylpentanoate hydro lyase (EC 4.2.1.9), encoded by FNEB7-bin-3.genome.CDS.4443 or FNEB7-bin-3.genome.CDS.5599.
- NADH + CO2 + 2-Oxobutyrate ⇌ NAD + D-erythro-3-Methylmalate in the cytosol_0. 2R 3S 3 methylmalate NAD oxidoreductase (EC 1.1.1.85), encoded by FNEB7-bin-3.genome.CDS.7589.
- NADP + 2,3-Dihydroxy-isovalerate ⇌ NADPH + H+ + 2-Oxo-3-hydroxyisovalerate in the cytosol_0. 2 3 Dihydroxy 3 methylbutanoate NADP oxidoreductase isomerizing (EC 1.1.1.86), encoded by ((FNEB7-bin-3.genome.CDS.4874)) or ((FNEB7-bin-3.genome.CDS.4874)).

Genes: FNEB7-bin-3.genome.CDS.4470, FNEB7-bin-3.genome.CDS.4129, FNEB7-bin-3.genome.CDS.4874, FNEB7-bin-3.genome.CDS.5593, FNEB7-bin-3.genome.CDS.5421, FNEB7-bin-3.genome.CDS.4170, FNEB7-bin-3.genome.CDS.5420, FNEB7-bin-3.genome.CDS.4169, FNEB7-bin-3.genome.CDS.7589, FNEB7-bin-3.genome.CDS.4443, FNEB7-bin-3.genome.CDS.5599